One subsystem of Lactobacillus paracasei subsp. paracasei Lpp14 (Tjmoutinho/Lactobacillus), a genome-scale metabolic model of Lacticaseibacillus paracasei subsp. paracasei Lpp14: 14 reactions and 3 genes.
The model file names no subsystems; reactions are grouped by the subsystem or pathway that their identifiers have in BiGG, VMH, KEGG or MetaCyc, so a group may be only a fragment of its pathway.

- ATP + L-Glutamate + tRNA-Glu => PPi + AMP + H+ + L-Glutamyl-tRNA-Glu in the cytosol. L-Glutamate:tRNA(Glu) ligase (AMP-forming) (EC 6.1.1.17, 6.1.1.24), encoded by 1256204_._3_._peg_._2298.
- O2 + 2 H+ + CoproporphyrinogenIII <=> 2 H2O + 2 CO2 + ProtoporphyrinogenIX in the cytosol. Coproporphyrinogen:oxygen oxidoreductase(decarboxylating) (EC 1.3.3.3), encoded by 1256204_._3_._peg_._679.
- Protoporphyrin + Fe2+ <=> Heme + 2 H+ in the cytosol. protoheme ferro-lyase (protoporphyrin-forming) (EC 4.99.1.1), encoded by 1256204_._3_._peg_._2523.
- 4 CO2 + CoproporphyrinogenIII => 4 H+ + UroporphyrinogenIII in the cytosol. Uroporphyrinogen-III carboxy-lyase (EC 4.1.1.37), no gene assigned.
- 2 S-Adenosyl-L-methionine + UroporphyrinogenIII => 2 S-Adenosyl-homocysteine + H+ + Precorrin 2 in the cytosol. S-Adenosyl-L-methionine:uroporphyrin-III C-methyltransferase (EC 2.1.1.107), no gene assigned.
- NAD + Precorrin 2 => NADH + 2 H+ + Sirohydrochlorin in the cytosol. S-Adenosyl-L-methionine:uroporphyrin-III C-methyltransferase (EC 1.3.1.76), no gene assigned.
- Sirohydrochlorin + Fe2+ => 2 H+ + Siroheme in the cytosol. S-Adenosyl-L-methionine:uroporphyrin-III C-methyltransferase (EC 4.99.1.4), no gene assigned.
- ATP + H+ + Cobinamide => Triphosphate + Adenosyl cobinamide in the cytosol. ATP:cobinamide Cobeta-adenosyltransferase (EC 2.5.1.17), no gene assigned.
- ATP + Adenosyl cobinamide => ADP + H+ + Adenosyl cobinamide phosphate in the cytosol. Adenosyl cobinamide kinase (EC 2.7.1.156), no gene assigned.
- GTP + Adenosyl cobinamide phosphate => PPi + H+ + Adenosylcobinamide-GDP in the cytosol. Adenosyl cobinamide phosphate guanyltransferase (EC 2.7.7.62), no gene assigned.
- alpha-Ribazole + Adenosylcobinamide-GDP => H+ + GMP + Calomide in the cytosol. Adenosylcobalamin 5'-phosphate synthase (EC 2.7.8.26), no gene assigned.
- Nicotinate ribonucleotide + Dimethylbenzimidazole => H+ + Niacin + alpha-Ribazole 5'-phosphate in the cytosol. Nicotinate-nucleotide:dimethylbenzimidazole phospho-D-ribosyltransferase (EC 2.4.2.21), no gene assigned.
- H2O + alpha-Ribazole 5'-phosphate => Phosphate + alpha-Ribazole in the cytosol. alpha-ribazole 5-phosphate phosphatase (EC 3.1.3.73), no gene assigned.
- 6 H2O + 2 Protoporphyrin => 3 O2 + 2 ProtoporphyrinogenIX in the cytosol. Protoporphyrinogen-IX:oxygen oxidoreductase (EC 1.3.3.4), no gene assigned.

Genes: 1256204_._3_._peg_._2298, 1256204_._3_._peg_._679, 1256204_._3_._peg_._2523

Subsystem: Porphyrin and chlorophyll metabolism